Secondary transporters in an organism or community that the file does not name
Subsystem of SRR9222456.asm1 (Gibbons-Lab/2021_microbiome_course_data), a genome-scale metabolic model of an organism or community that the file does not name. It holds 12 reactions and 14 genes.
The model file names no subsystems; reactions are grouped by the subsystem or pathway that their identifiers have in BiGG, VMH, KEGG or MetaCyc, so a group may be only a fragment of its pathway.

1. ABG4t2
   4-aminobenzoate-glutamate [extracellular space] + H+ [extracellular space] → 4-aminobenzoate-glutamate [cytosol] + H+ [cytosol]
   Genes: k79_128_102 or k79_83_14

2. CAt6
   Calcium [cytosol] + Sodium [extracellular space] ⇌ Calcium [extracellular space] + Sodium [cytosol]
   Genes: k79_77_63

3. CELBt2
   Cellobiose [extracellular space] + H+ [extracellular space] → Cellobiose [cytosol] + H+ [cytosol]
   Genes: k79_100_131

4. 2-dehydro-3-deoxy-D-gluconate transport via proton symport, reversible
   2-Dehydro-3-deoxy-D-gluconate [extracellular space] + H+ [extracellular space] → 2-Dehydro-3-deoxy-D-gluconate [cytosol] + H+ [cytosol]
   Genes: k79_152_14

5. GALt2_3
   Beta D-Galactose [extracellular space] + H+ [extracellular space] → Beta D-Galactose [cytosol] + H+ [cytosol]
   Genes: k79_100_131

6. GLCAt2
   Alpha D-glucose [extracellular space] + H+ [extracellular space] → Alpha D-glucose [cytosol] + H+ [cytosol]
   Genes: k79_100_131

7. MALt3r
   H+ [extracellular space] + L-Malate [cytosol] → H+ [cytosol] + L-Malate [extracellular space]
   Genes: k79_138_54 or k79_71_2

8. NAt6
   H+ [extracellular space] + Sodium [extracellular space] → H+ [cytosol] + Sodium [cytosol]
   Genes: k79_128_65 or k79_83_64

9. D sorbitol transport in via proton symport
   H+ [extracellular space] + D-Sorbitol [extracellular space] → H+ [cytosol] + D-Sorbitol [cytosol]
   Genes: k79_100_131 or k79_143_110

10. XANt3
   Uracil [extracellular space] + Xanthine [extracellular space] → Uracil [cytosol] + Xanthine [cytosol]
   Genes: k79_77_68

11. Major Facilitator(MFS) TCDB:2.A.18.6.3
   L-Aspartate [extracellular space] + Sodium [extracellular space] → L-Aspartate [cytosol] + Sodium [cytosol]
   Genes: k79_19_107 or k79_83_55

12. Major Facilitator(MFS) TCDB:2.A.1.14.6
   Sodium [extracellular space] + Phosphate [extracellular space] → Sodium [cytosol] + Phosphate [cytosol]
   Genes: k79_14_30

Genes: k79_128_102, k79_83_14, k79_77_63, k79_100_131, k79_152_14, k79_138_54, k79_71_2, k79_128_65, k79_83_64, k79_143_110, k79_77_68, k79_19_107, k79_83_55, k79_14_30